Cardiolipin Biosynthesis CL(18:2(9Z,12Z)/22:5(4Z,7Z,10Z,13Z,16Z)/22:6(4Z,7Z,10Z,13Z,16Z,19Z)/16:1(9Z)) (SMP0218653)

Organism: Homo sapiens
Category: Metabolic

Summary
Cardiolipin (CL) is an important component of the inner mitochondrial membrane where it constitutes about 20% of the total lipid composition. It is essential for the optimal function of numerous enzymes that are involved in mitochondrial energy metabolism (Wikipedia). Cardiolipin biosynthesis occurs mainly in the mitochondria, but there also exists an alternative synthesis route for CDP-diacylglycerol that takes place in the endoplasmic reticulum. This second route may supplement this pathway. All membrane-localized enzymes are coloured dark green in the image. First, dihydroxyacetone phosphate (or glycerone phosphate) from glycolysis is used by the cytosolic enzyme glycerol-3-phosphate dehydrogenase [NAD(+)] to synthesize sn-glycerol 3-phosphate. Second, the mitochondrial outer membrane enzyme glycerol-3-phosphate acyltransferase esterifies an acyl-group to the sn-1 position of sn-glycerol 3-phosphate to form 1-acyl-sn-glycerol 3-phosphate (lysophosphatidic acid or LPA). Third, the enzyme 1-acyl-sn-glycerol-3-phosphate acyltransferase converts LPA into phosphatidic acid (PA or 1,2-diacyl-sn-glycerol 3-phosphate) by esterifying an acyl-group to the sn-2 position of the glycerol backbone. PA is then transferred to the inner mitochondrial membrane to continue cardiolipin synthesis. Fourth, magnesium-dependent phosphatidate cytidylyltransferase catalyzes the conversion of PA into CDP-diacylglycerol. Fifth, CDP-diacylglycerol--glycerol-3-phosphate 3-phosphatidyltransferase synthesizes phosphatidylglycerophosphate (PGP). Sixth, phosphatidylglycerophosphatase and protein-tyrosine phosphatase dephosphorylates PGP to form phosphatidylglycerol (PG). Last, cardiolipin synthase catalyzes the synthesis of cardiolipin by transferring a phosphatidyl group from a second CDP-diacylglycerol to PG. It requires a divalent metal cation cofactor.

References
PMID 16678169, PMID 21173190, PMID 22409430, PMID 18238778, PMID 16460752, PMID 24549054, PMID 7772607, PMID 14702039, PMID 17974005